One subsystem of faecalibacterium_taiwanense (brovolia/bacmodel), a genome-scale metabolic model of Faecalibacterium taiwanense: 4 reactions and 2 genes.

reaction | equation | compartment | EC | gene rule | PMID
D-glucose-6-phosphate aldose-ketose-isomerase | D-glucose-6-phosphate <=> D-fructose-6-phosphate | cytosol | 5.3.1.9 | scaffold1_size448814_269 or scaffold8_size144476_58 | -
beta-D-Glucose 6-phosphate ketol-isomerase | beta-D-Glucose 6-phosphate <=> D-fructose-6-phosphate | cytosol | 5.3.1.9 | scaffold1_size448814_269 or scaffold8_size144476_58 | -
alpha-D-Glucose 6-phosphate ketol-isomerase | D-glucose-6-phosphate <=> beta-D-Glucose 6-phosphate | cytosol | 5.3.1.9 | scaffold1_size448814_269 or scaffold8_size144476_58 | -
alpha-D-Glucose 6-phosphate ketol-isomerase | 6-O-phosphonato-alpha-D-glucopyranose <=> 6-O-phosphonato-beta-D-fructofuranose | cytosol | 5.3.1.9 | scaffold1_size448814_269 or scaffold8_size144476_58 | -

Genes: scaffold1_size448814_269, scaffold8_size144476_58

Subsystem: sucrose biosynthesis III